One subsystem of C_acetobutylicum (DriesClose/Validation-PaRMMoSaHN), a genome-scale metabolic model of an organism or community that the file does not name: 96 reactions and 13 genes.

reaction | equation | compartment | EC | gene rule | PMID
Butanoate:CoA ligase (AMP-forming) | ATP + CoA + Butyrate -> PPi + H+ + AMP + Butyryl-CoA | cytosol | 6.2.1.3 | - | -
Palmitate:CoA ligase (AMP-forming) | ATP + CoA + Palmitate -> PPi + H+ + AMP + Palmitoyl-CoA | cytosol | 6.2.1.3 | - | -
FACOAL140(ISO) | ATP + CoA + fa1 -> PPi + AMP + fa1coa | cytosol | 6.2.1.3 | - | -
FACOAL150(anteiso) | ATP + CoA + fa4 -> PPi + AMP + fa4coa | cytosol | 6.2.1.3 | - | -
FACOAL150(ISO) | ATP + CoA + fa3 -> PPi + AMP + fa3coa | cytosol | 6.2.1.3 | - | -
FACOAL160(ISO) | ATP + CoA + fa6 -> PPi + AMP + fa6coa | cytosol | 6.2.1.3 | - | -
FACOAL170(anteiso) | ATP + CoA + fa12 -> PPi + AMP + fa12coa | cytosol | 6.2.1.3 | - | -
FACOAL170(ISO) | ATP + CoA + fa11 -> PPi + AMP + fa11coa | cytosol | 6.2.1.3 | - | -
Dodecanoyl-[acyl-carrier protein]:malonyl-CoA C-acyltransferase(decarboxylating, oxoacyl- and enoyl-reducing) | H+ + NADH + (2E)-Dodecenoyl-[acp] -> NAD + Dodecanoyl-ACP | cytosol | 1.3.1.9 | BCPNCO_02550 or BCPNCO_18240 or BCPNCO_18245 | -
dodecanoyl-[acyl-carrier-protein]:malonyl-[acyl-carrier-protein] C-acyltransferase (decarboxylating) | H+ + Dodecanoyl-ACP + Malonyl-acyl-carrierprotein- -> CO2 + 3-oxotetradecanoyl-acp + ACP | cytosol | 2.3.1.179, 2.3.1.41 | BCPNCO_10345 or BCPNCO_18235 or BCPNCO_18240 or BCPNCO_18245 or BCPNCO_18260 or BCPNCO_19560 | -
(3R)-3-Hydroxytetradecanoyl-[acyl-carrier-protein]:NADP+ oxidoreductase | NADP + HMA <-> H+ + NADPH + 3-oxotetradecanoyl-acp | cytosol | 2.3.1.85, 2.3.1.86 | BCPNCO_02035 or BCPNCO_13265 or BCPNCO_18240 or BCPNCO_18245 | -
Dodecanoyl-[acyl-carrier-protein] hydrolase | H2O + Dodecanoyl-ACP -> H+ + ACP + ddca | cytosol | 3.1.2.21 | BCPNCO_05400 or BCPNCO_11485 or BCPNCO_18680 | -
acyl-coenzyme A ligase | ATP + CoA + ddca -> PPi + H+ + AMP + Lauroyl-CoA | cytosol | 6.2.1.3 | - | -
(3R)-3-Hydroxybutanoyl-[acyl-carrier-protein] hydro-lyase | (R)-3-Hydroxybutanoyl-[acyl-carrier protein] -> H2O + But-2-enoyl-[acyl-carrier protein] | cytosol | 4.2.1.59, 4.2.1.58, 4.2.1.60, 4.2.1.61 | BCPNCO_18225 | -
Butyryl-[acyl-carrier protein]:malonyl-CoA C-acyltransferase(decarboxylating, oxoacyl- and enoyl-reducing) | H+ + NADH + But-2-enoyl-[acyl-carrier protein] -> NAD + Butyryl-ACP | cytosol | 1.3.1.9 | BCPNCO_02550 or BCPNCO_18240 or BCPNCO_18245 | -
butyryl-[acyl-carrier protein]:malonyl-[acyl-carrier-protein] C-acyltransferase (decarboxylating) | H+ + Butyryl-ACP + Malonyl-acyl-carrierprotein- -> CO2 + 3-Oxohexanoyl-[acp] + ACP | cytosol | 2.3.1.179, 2.3.1.41 | BCPNCO_10345 or BCPNCO_18235 or BCPNCO_18240 or BCPNCO_18245 or BCPNCO_18260 or BCPNCO_19560 | -
(3R)-3-Hydroxyhexanoyl-[acyl-carrier-protein]:NADP+ oxidoreductase | NADP + D-3-Hydroxyhexanoyl-[acp] <-> H+ + NADPH + 3-Oxohexanoyl-[acp] | cytosol | 2.3.1.85, 2.3.1.86 | BCPNCO_02035 or BCPNCO_13265 or BCPNCO_18240 or BCPNCO_18245 | -
3-hydroxyacyl-[acyl-carrier-protein] dehydratase (n-C4:0) | (R)-3-Hydroxyacyl-[acyl-carrier protein] <-> H2O + But-2-enoyl-[acyl-carrier protein] | cytosol | 4.2.1.59, 4.2.1.58, 4.2.1.60, 4.2.1.61 | BCPNCO_18225 | -
(3R)-3-Hydroxybutanoyl-[acyl-carrier-protein] hydro-lyase | D-3-Hydroxyhexanoyl-[acp] <-> H2O + (2E)-Hexenoyl-[acp] | cytosol | 2.3.1.85, 2.3.1.86 | BCPNCO_18225 or BCPNCO_18240 or BCPNCO_18245 | -
Hexanoyl-[acyl-carrier protein]:malonyl-CoA C-acyltransferase(decarboxylating, oxoacyl- and enoyl-reducing) | H+ + NADH + (2E)-Hexenoyl-[acp] -> NAD + Hexanoyl-ACP | cytosol | 1.3.1.9 | BCPNCO_02550 or BCPNCO_18240 or BCPNCO_18245 | -
hexanoyl-[acyl-carrier protein]:malonyl-[acyl-carrier-protein] C-acyltransferase (decarboxylating) | H+ + Hexanoyl-ACP + Malonyl-acyl-carrierprotein- -> CO2 + 3-oxooctanoyl-acp + ACP | cytosol | 2.3.1.179, 2.3.1.41 | BCPNCO_10345 or BCPNCO_18235 or BCPNCO_18240 or BCPNCO_18245 or BCPNCO_18260 or BCPNCO_19560 | -
(3R)-3-Hydroxyoctanoyl-[acyl-carrier-protein]:NADP+ oxidoreductase | NADP + (R)-3-Hydroxyoctanoyl-[acyl-carrier protein] <-> H+ + NADPH + 3-oxooctanoyl-acp | cytosol | 2.3.1.85, 2.3.1.86 | BCPNCO_02035 or BCPNCO_13265 or BCPNCO_18240 or BCPNCO_18245 | -
(3R)-3-Hydroxypalmitoyl-[acyl-carrier-protein] hydro-lyase | R-3-hydroxypalmitoyl-acyl-carrierprotein- <-> H2O + (2E)-Hexadecenoyl-[acp] | cytosol | 2.3.1.85, 2.3.1.86 | BCPNCO_18225 or BCPNCO_18240 or BCPNCO_18245 | -
Hexadecanoyl-[acyl-carrier protein]:malonyl-CoA C-acyltransferase(decarboxylating, oxoacyl- and enoyl-reducing) | H+ + NADH + (2E)-Hexadecenoyl-[acp] -> NAD + hexadecanoyl-acp | cytosol | 1.3.1.9 | BCPNCO_02550 or BCPNCO_18240 or BCPNCO_18245 | -
trans hexadecenoyl-[acp] reductase | H+ + NADH + (2E)-Hexadecenoyl-[acp] -> NAD + Palmitoyl-ACP | cytosol | 1.3.1.9 | BCPNCO_02550 | -
3-oxoacyl-[acyl-carrier-protein] synthase (n-C18:0) | H+ + Malonyl-acyl-carrierprotein- + Palmitoyl-ACP -> CO2 + ACP + 3-Oxooctadecanoyl-[acyl-carrier protein] | cytosol | 2.3.1.179, 2.3.1.41 | BCPNCO_10345 or BCPNCO_18235 or BCPNCO_19560 | -
3-oxoacyl-[acyl-carrier-protein] reductase (n-C18:0) | H+ + NADPH + 3-Oxooctadecanoyl-[acyl-carrier protein] <-> NADP + R-3-Hydroxyoctadecanoyl-acyl-carrierprotein- | cytosol | 1.1.1.100 | BCPNCO_02035 or BCPNCO_13265 | -
3-hydroxyacyl-[acyl-carrier-protein] dehydratase (n-C18:0) | R-3-Hydroxyoctadecanoyl-acyl-carrierprotein- -> H2O + trans-octadec-2-enoyl-[acyl-carrier protein] | cytosol | 4.2.1.59, 4.2.1.58, 4.2.1.60, 4.2.1.61 | BCPNCO_18225 | -
(3R)-3-Hydroxybutanoyl-[acyl-carrier-protein] hydro-lyase | (R)-3-Hydroxyoctanoyl-[acyl-carrier protein] -> H2O + (2E)-Octenoyl-[acp] | cytosol | 2.3.1.85, 2.3.1.86 | BCPNCO_18225 or BCPNCO_18240 or BCPNCO_18245 | -
Octanoyl-[acyl-carrier protein]:malonyl-CoA C-acyltransferase(decarboxylating, oxoacyl- and enoyl-reducing) | H+ + NADH + (2E)-Octenoyl-[acp] -> NAD + Octanoyl-ACP | cytosol | 1.3.1.9 | BCPNCO_02550 or BCPNCO_18240 or BCPNCO_18245 | -
Octanoyl-[acyl-carrier protein]:malonyl-[acyl-carrier-protein] C-acyltransferase (decarboxylating) | H+ + Octanoyl-ACP + Malonyl-acyl-carrierprotein- -> CO2 + 3-oxodecanoyl-acp + ACP | cytosol | 2.3.1.179, 2.3.1.41 | BCPNCO_10345 or BCPNCO_18235 or BCPNCO_18240 or BCPNCO_18245 or BCPNCO_18260 or BCPNCO_19560 | -
(3R)-3-Hydroxydecanoyl-[acyl-carrier-protein]:NADP+ oxidoreductase | H+ + NADPH + 3-oxodecanoyl-acp -> NADP + (R)-3-Hydroxydecanoyl-[acyl-carrier protein] | cytosol | 2.3.1.85, 2.3.1.86 | BCPNCO_02035 or BCPNCO_13265 or BCPNCO_18240 or BCPNCO_18245 | -
(3R)-3-Hydroxybutanoyl-[acyl-carrier-protein] hydro-lyase | (R)-3-Hydroxydecanoyl-[acyl-carrier protein] <-> H2O + (2E)-Decenoyl-[acp] | cytosol | 2.3.1.85, 2.3.1.86 | BCPNCO_18225 or BCPNCO_18240 or BCPNCO_18245 | -
Decanoyl-[acyl-carrier protein]:malonyl-CoA C-acyltransferase(decarboxylating, oxoacyl- and enoyl-reducing) | H+ + NADH + (2E)-Decenoyl-[acp] -> NAD + Decanoyl-ACP | cytosol | 1.3.1.9 | BCPNCO_02550 or BCPNCO_18240 or BCPNCO_18245 | -
Decanoyl-[acyl-carrier protein]:malonyl-[acyl-carrier-protein] C-acyltransferase (decarboxylating) | H+ + Decanoyl-ACP + Malonyl-acyl-carrierprotein- -> CO2 + 3-oxododecanoyl-acp + ACP | cytosol | 2.3.1.179, 2.3.1.41 | BCPNCO_10345 or BCPNCO_18235 or BCPNCO_18240 or BCPNCO_18245 or BCPNCO_18260 or BCPNCO_19560 | -
(3R)-3-Hydroxydodecanoyl-[acyl-carrier-protein]:NADP+ oxidoreductase | NADP + D-3-Hydroxydodecanoyl-[acp] <-> H+ + NADPH + 3-oxododecanoyl-acp | cytosol | 2.3.1.85, 2.3.1.86 | BCPNCO_02035 or BCPNCO_13265 or BCPNCO_18240 or BCPNCO_18245 | -
fatty-acyl-ACP hydrolase | H2O + Decanoyl-ACP -> H+ + ACP + Decanoate | cytosol | 3.1.2.14 | - | -
fatty-acid--CoA ligase (decanoate), peroxisomal | ATP + CoA + Decanoate -> PPi + H+ + AMP + Decanoyl-CoA | cytosol | 6.2.1.3 | - | -
fatty-acyl-ACP hydrolase | H2O + Octanoyl-ACP -> H+ + ACP + octanoate | cytosol | 3.1.2.14 | - | -
octanoyl-CoA ligase | ATP + CoA + octanoate -> PPi + H+ + AMP + Octanoyl-CoA | cytosol | 6.2.1.3 | - | -
(3R)-3-Hydroxypalmitoyl-[acyl-carrier-protein] hydro-lyase | HMA <-> H2O + (2E)-Tetradecenoyl-[acp] | cytosol | 2.3.1.85, 2.3.1.86 | BCPNCO_18225 or BCPNCO_18240 or BCPNCO_18245 | -
Tetradecanoyl-[acyl-carrier protein]:malonyl-CoA C-acyltransferase(decarboxylating, oxoacyl- and enoyl-reducing) | H+ + NADH + (2E)-Tetradecenoyl-[acp] -> NAD + Myristoyl-ACP | cytosol | 1.3.1.9 | BCPNCO_02550 or BCPNCO_18240 or BCPNCO_18245 | -
Tetradecanoyl-[acyl-carrier protein]:malonyl-[acyl-carrier-protein] C-acyltransferase (decarboxylating) | H+ + Myristoyl-ACP + Malonyl-acyl-carrierprotein- -> CO2 + 3-oxohexadecanoyl-acp + ACP | cytosol | 2.3.1.179, 2.3.1.41 | BCPNCO_10345 or BCPNCO_18235 or BCPNCO_18240 or BCPNCO_18245 or BCPNCO_18260 or BCPNCO_19560 | -
(3R)-3-Hydroxypalmitoyl-[acyl-carrier-protein]:NADP+ oxidoreductase | NADP + R-3-hydroxypalmitoyl-acyl-carrierprotein- <-> H+ + NADPH + 3-oxohexadecanoyl-acp | cytosol | 2.3.1.85, 2.3.1.86 | BCPNCO_02035 or BCPNCO_13265 or BCPNCO_18240 or BCPNCO_18245 | -
fatty-acyl-ACP hydrolase | H2O + Myristoyl-ACP -> H+ + ACP + Myristic acid | cytosol | 3.1.2.14 | - | -
acyl-coenzyme A ligase | ATP + CoA + Myristic acid -> PPi + H+ + AMP + Myristoyl-CoA | cytosol | 6.2.1.3 | - | -
(3R)-3-Hydroxybutanoyl-[acyl-carrier protein]:NADP+ oxidoreductase | NADP + (R)-3-Hydroxybutanoyl-[acyl-carrier protein] <-> H+ + NADPH + Acetoacetyl-ACP | cytosol | 2.3.1.85, 2.3.1.86 | BCPNCO_02035 or BCPNCO_13265 or BCPNCO_18240 or BCPNCO_18245 | -
acyl-[acyl-carrier-protein]:NAD+ oxidoreductase | H+ + NADH + trans-2,3-Dehydroacyl-[acyl-carrier protein] -> NAD + Acyl-[acyl-carrier protein] | cytosol | 1.3.1.9 | BCPNCO_02550 | -
(3R)-3-Hydroxypalmitoyl-[acyl-carrier protein] hydro-lyase | R-3-hydroxypalmitoyl-acyl-carrierprotein- <-> H2O + 2-Hexadecenoyl-[acyl-carrier protein] | cytosol | 4.2.1.59, 4.2.1.58, 4.2.1.60, 4.2.1.61 | BCPNCO_18225 | -
rxn07579 | H+ + NADH + (2E)-Octadecenoyl-[acp] -> NAD + Stearoyl-[acyl-carrier protein] | cytosol | 1.3.1.9 | BCPNCO_02550 | -
RXN-9548 | H2O + Stearoyl-[acyl-carrier protein] -> H+ + ACP + ocdca | cytosol | 3.1.2.14 | - | -
acyl-coenzyme A ligase | ATP + CoA + ocdca -> PPi + H+ + AMP + strcoa | cytosol | 6.2.1.3 | - | -
3-oxoacyl-[acyl-carrier-protein] synthase (n-C12:1) | H+ + Malonyl-acyl-carrierprotein- + cis-dec-3-enoyl-[acyl-carrier protein] -> CO2 + ACP + 3-oxo-cis-dodec-5-enoyl-[acyl-carrier protein] | cytosol | 2.3.1.179, 2.3.1.41 | BCPNCO_10345 or BCPNCO_18235 or BCPNCO_19560 | -
3-oxoacyl-[acyl-carrier-protein] reductase (n-C12:1) | H+ + NADPH + 3-oxo-cis-dodec-5-enoyl-[acyl-carrier protein] <-> NADP + (R)-3-hydroxy-cis-dodec-5-enoyl-[acyl-carrier protein] | cytosol | 1.1.1.100 | BCPNCO_02035 or BCPNCO_13265 | -
3-hydroxyacyl-[acyl-carrier-protein] dehydratase (n-C12:1) | (R)-3-hydroxy-cis-dodec-5-enoyl-[acyl-carrier protein] -> H2O + trans-3-cis-5-dodecenoyl-[acyl-carrier protein] | cytosol | 4.2.1.59, 4.2.1.58, 4.2.1.60, 4.2.1.61 | BCPNCO_18225 | -
enoyl-[acyl-carrier-protein] reductase (NADH) (n-C12:1) | H+ + NADH + trans-3-cis-5-dodecenoyl-[acyl-carrier protein] <-> NAD + cis-dodec-5-enoyl-[acyl-carrier protein] | cytosol | 1.3.1.9 | BCPNCO_02550 | -
3-oxoacyl-[acyl-carrier-protein] synthase (n-C14:1) | H+ + Malonyl-acyl-carrierprotein- + cis-dodec-5-enoyl-[acyl-carrier protein] -> CO2 + ACP + 3-oxo-cis-myristol-7-eoyl-[acyl-carrier protein] | cytosol | 2.3.1.179, 2.3.1.41 | BCPNCO_10345 or BCPNCO_18235 or BCPNCO_19560 | -
3-oxoacyl-[acyl-carrier-protein] reductase (n-C14:1) | H+ + NADPH + 3-oxo-cis-myristol-7-eoyl-[acyl-carrier protein] <-> NADP + (R)-3-hydroxy-cis-myristol-7-eoyl-[acyl-carrier protein] | cytosol | 1.1.1.100 | BCPNCO_02035 or BCPNCO_13265 | -
3-hydroxyacyl-[acyl-carrier-protein] dehydratase (n-C14:1) | (R)-3-hydroxy-cis-myristol-7-eoyl-[acyl-carrier protein] -> H2O + trans-3-cis-7-myristoleoyl-[acyl-carrier protein] | cytosol | 4.2.1.59, 4.2.1.58, 4.2.1.60, 4.2.1.61 | BCPNCO_18225 | -
enoyl-[acyl-carrier-protein] reductase (NADH) (n-C14:1) | H+ + NADH + trans-3-cis-7-myristoleoyl-[acyl-carrier protein] <-> NAD + Tetradecenoyl-ACP | cytosol | 1.3.1.9 | BCPNCO_02550 | -
3-oxoacyl-[acyl-carrier-protein] synthase (n-C16:1) | H+ + Malonyl-acyl-carrierprotein- + Tetradecenoyl-ACP -> CO2 + ACP + 3-oxo-cis-palm-9-eoyl-[acyl-carrier protein] | cytosol | 2.3.1.179, 2.3.1.41 | BCPNCO_10345 or BCPNCO_18235 or BCPNCO_19560 | -
3-oxoacyl-[acyl-carrier-protein] reductase (n-C16:1) | H+ + NADPH + 3-oxo-cis-palm-9-eoyl-[acyl-carrier protein] <-> NADP + (R)-3-hydroxy-cis-palm-9-eoyl-[acyl-carrier protein] | cytosol | 1.1.1.100 | BCPNCO_02035 or BCPNCO_13265 | -
3-hydroxyacyl-[acyl-carrier-protein] dehydratase (n-C16:1) | (R)-3-hydroxy-cis-palm-9-eoyl-[acyl-carrier protein] -> H2O + trans-3-cis-9-palmitoleoyl-[acyl-carrier protein] | cytosol | 4.2.1.59, 4.2.1.58, 4.2.1.60, 4.2.1.61 | BCPNCO_18225 | -
enoyl-[acyl-carrier-protein] reductase (NADH) (n-C16:1) | H+ + NADH + trans-3-cis-9-palmitoleoyl-[acyl-carrier protein] <-> NAD + Hexadecenoyl-ACP | cytosol | 1.3.1.9 | BCPNCO_02550 | -
3-oxoacyl-[acyl-carrier-protein] synthase (n-C18:1) | H+ + Malonyl-acyl-carrierprotein- + Hexadecenoyl-ACP -> CO2 + ACP + 3-oxo-cis-vacc-11-enoyl-[acyl-carrier protein] | cytosol | 2.3.1.179, 2.3.1.41 | BCPNCO_10345 or BCPNCO_18235 or BCPNCO_19560 | -
3-oxoacyl-[acyl-carrier-protein] reductase (n-C18:1) | H+ + NADPH + 3-oxo-cis-vacc-11-enoyl-[acyl-carrier protein] <-> NADP + (R)-3-hydroxy-cis-vacc-11-enoyl-[acyl-carrier protein] | cytosol | 1.1.1.100 | BCPNCO_02035 or BCPNCO_13265 | -
3-hydroxyacyl-[acyl-carrier-protein] dehydratase (n-C18:1) | (R)-3-hydroxy-cis-vacc-11-enoyl-[acyl-carrier protein] -> H2O + trans-3-cis-11-vacceoyl-[acyl-carrier protein] | cytosol | 4.2.1.59, 4.2.1.58, 4.2.1.60, 4.2.1.61 | BCPNCO_18225 | -
enoyl-[acyl-carrier-protein] reductase (NADH) (n-C18:1) | H+ + NADH + trans-3-cis-11-vacceoyl-[acyl-carrier protein] <-> NAD + Octadecenoyl-ACP | cytosol | 1.3.1.9 | BCPNCO_02550 | -
fatty-acid-CoA ligase (decanoate transport via vectoral Co-A coupling) | ATP [cytosol] + CoA [cytosol] + H+ [extracellular space] + Decanoate [extracellular space] -> PPi [cytosol] + 2 H+ [cytosol] + AMP [cytosol] + Decanoyl-CoA [cytosol] | several | 6.2.1.3 | - | -
fatty-acid-CoA ligase (dodecanoate transport via vectoral Co-A coupling) | ATP [cytosol] + CoA [cytosol] + H+ [extracellular space] + ddca [extracellular space] -> PPi [cytosol] + 2 H+ [cytosol] + AMP [cytosol] + Lauroyl-CoA [cytosol] | several | 6.2.1.3 | - | -
fatty-acid-CoA ligase (tetradecanoate transport via vectoral Co-A coupling) | ATP [cytosol] + CoA [cytosol] + H+ [extracellular space] + Myristic acid [extracellular space] -> PPi [cytosol] + 2 H+ [cytosol] + AMP [cytosol] + Myristoyl-CoA [cytosol] | several | 6.2.1.3 | - | -
fatty-acid-CoA ligase (tetradecenoate transport via vectoral Co-A coupling) | ATP [cytosol] + CoA [cytosol] + H+ [extracellular space] + tetradecenoate [extracellular space] -> PPi [cytosol] + H+ [cytosol] + AMP [cytosol] + Tetradecenoyl-CoA [cytosol] | several | 6.2.1.3 | - | -
fatty-acid-CoA ligase (hexadecanoate transport via vectoral Co-A coupling) | ATP [cytosol] + CoA [cytosol] + H+ [extracellular space] + Palmitate [extracellular space] -> PPi [cytosol] + 2 H+ [cytosol] + AMP [cytosol] + Palmitoyl-CoA [cytosol] | several | 6.2.1.3 | - | -
fatty-acid-CoA ligase (hexadecenoate transport via vectoral Co-A coupling) | ATP [cytosol] + CoA [cytosol] + H+ [extracellular space] + hexadecenoate [extracellular space] -> PPi [cytosol] + H+ [cytosol] + AMP [cytosol] + Hexadecenoyl-CoA [cytosol] | several | 6.2.1.3 | - | -
fatty-acid-CoA ligase (octadecanoate transport via vectoral Co-A coupling) | ATP [cytosol] + CoA [cytosol] + H+ [extracellular space] + ocdca [extracellular space] -> PPi [cytosol] + 2 H+ [cytosol] + AMP [cytosol] + strcoa [cytosol] | several | 6.2.1.3 | - | -
fatty-acid-CoA ligase (octadecenoate transport via vectoral Co-A coupling) | ATP [cytosol] + CoA [cytosol] + H+ [extracellular space] + octadecenoate [extracellular space] -> PPi [cytosol] + H+ [cytosol] + AMP [cytosol] + Octadecenoyl-CoA [cytosol] | several | 6.2.1.3 | - | -
fatty-acid-CoA ligase (hexanoate transport via vectoral Co-A coupling) | ATP [cytosol] + CoA [cytosol] + H+ [extracellular space] + Hexanoate [extracellular space] -> PPi [cytosol] + 2 H+ [cytosol] + AMP [cytosol] + Hexanoyl-CoA [cytosol] | several | 6.2.1.3 | - | -
fatty-acid-CoA ligase (octanoate transport via vectoral Co-A coupling) | ATP [cytosol] + CoA [cytosol] + H+ [extracellular space] + octanoate [extracellular space] -> PPi [cytosol] + 2 H+ [cytosol] + AMP [cytosol] + Octanoyl-CoA [cytosol] | several | 6.2.1.3 | - | -
fatty-acid--CoA ligase (octadecynoate) | ATP + CoA + octadecynoate -> PPi + AMP + Octadecynoyl-CoA | cytosol | 6.2.1.3 | - | -
fatty-acyl-ACP hydrolase | H2O + Octadecanoyl-ACP -> H+ + ACP + ocdca | cytosol | 3.1.2.14 | - | -
fatty-acid--CoA ligase (Iso-C16:1) | ATP + CoA + Fatty acid (Iso-C16:1) <-> PPi + H+ + AMP + Iso-C16:1 CoA | cytosol | 6.2.1.3 | - | -
fatty-acid--CoA ligase (anteiso-C17:1) | ATP + CoA + Fatty acid (Anteiso-C17:1) <-> PPi + H+ + AMP + Anteiso-C17:1 CoA | cytosol | 6.2.1.3 | - | -
fatty-acid--CoA ligase (Iso-C17:1) | ATP + CoA + Fatty acid (Iso-C17:1) <-> PPi + H+ + AMP + Iso-C17:1 CoA | cytosol | 6.2.1.3 | - | -
fatty-acid--CoA ligase (Iso-C14:0) | ATP + CoA + fa1 -> PPi + AMP + Iso-C14:0 CoA | cytosol | 6.2.1.3 | - | -
fatty-acid--CoA ligase (anteiso-C15:0) | ATP + CoA + fa4 -> PPi + AMP + Anteiso-C15:0 CoA | cytosol | 6.2.1.3 | - | -
fatty-acid--CoA ligase (Iso-C15:0) | ATP + CoA + fa3 -> PPi + AMP + Iso-C15:0 CoA | cytosol | 6.2.1.3 | - | -
fatty-acid--CoA ligase (Iso-C16:0) | ATP + CoA + fa6 -> PPi + AMP + Iso-C16:0 CoA | cytosol | 6.2.1.3 | - | -
fatty-acid--CoA ligase (Iso-C17:0) | ATP + CoA + fa11 -> PPi + AMP + Iso-C17:0 CoA | cytosol | 6.2.1.3 | - | -
acyl coa transferase (c18:1(c9)) | ATP + CoA + Oleate -> PPi + H+ + AMP + cis-octadec-9-enoyl-coa | cytosol | 6.2.1.3 | - | -
b-ketoacyl synthetase (Iso-C14:0) | 12 H+ + 8 NADPH + 4 Malonyl-acyl-carrierprotein- + Iso-C6:0 ACP -> 4 H2O + 4 CO2 + 8 NADP + 4 ACP + Iso-C14:0 ACP | cytosol | 2.3.1.179, 2.3.1.41 | BCPNCO_10345 or BCPNCO_18235 or BCPNCO_19560 | -
b-ketoacyl synthetase (Iso-C15:0) | 12 H+ + 8 NADPH + 4 Malonyl-acyl-carrierprotein- + Iso-C7:0 ACP -> 4 H2O + 4 CO2 + 8 NADP + 4 ACP + iso-C15:0 ACP | cytosol | 2.3.1.179, 2.3.1.41 | BCPNCO_10345 or BCPNCO_18235 or BCPNCO_19560 | -
b-ketoacyl synthetase (C15:0) | 15 H+ + 10 NADPH + 5 Malonyl-acyl-carrierprotein- + Fatty Acid (n-C5:0 ACP) -> 5 H2O + 5 CO2 + 10 NADP + 5 ACP + pentadecanoyl-ACP (n-C15:0ACP) | cytosol | 2.3.1.179, 2.3.1.41 | BCPNCO_10345 or BCPNCO_18235 or BCPNCO_19560 | -
b-ketoacyl synthetase (Iso-C16:0) | 15 H+ + 10 NADPH + 5 Malonyl-acyl-carrierprotein- + Iso-C6:0 ACP -> 5 H2O + 5 CO2 + 10 NADP + 5 ACP + Iso-C16:0 ACP | cytosol | 2.3.1.179, 2.3.1.41 | BCPNCO_10345 or BCPNCO_18235 or BCPNCO_19560 | -
b-ketoacyl synthetase (C17:0) | 18 H+ + 12 NADPH + 6 Malonyl-acyl-carrierprotein- + Fatty Acid (n-C5:0 ACP) -> 6 H2O + 6 CO2 + 12 NADP + 6 ACP + heptadecanoyl-ACP (n-C17:0ACP) | cytosol | 2.3.1.179, 2.3.1.41 | BCPNCO_10345 or BCPNCO_18235 or BCPNCO_19560 | -
MALONYL-ACPDECARBOX-RXN | H+ + Malonyl-acyl-carrierprotein- -> CO2 + Acetyl-ACP | cytosol | 2.3.1.179, 2.3.1.41 | BCPNCO_10345 or BCPNCO_18235 or BCPNCO_19560 | -
Acyl-[acyl-carrier-protein]:malonyl-[acyl-carrier-protein] C-acyltransferase (decarboxylating) | H+ + Malonyl-acyl-carrierprotein- + Acetyl-ACP -> CO2 + Acetoacetyl-ACP + ACP | cytosol | 2.3.1.179, 2.3.1.41 | BCPNCO_10345 or BCPNCO_18235 or BCPNCO_18240 or BCPNCO_18245 or BCPNCO_18260 or BCPNCO_19560 | -

Subsystem: stearate biosynthesis II (bacteria and plants)